One subsystem of SRR9205826.asm1 (Gibbons-Lab/2021_microbiome_course_data), a genome-scale metabolic model of an organism or community that the file does not name: 3 reactions and 2 genes.
The model file names no subsystems; reactions are grouped by the subsystem or pathway that their identifiers have in BiGG, VMH, KEGG or MetaCyc, so a group may be only a fragment of its pathway.

reaction | equation | compartment | EC | gene rule | PMID
Amidase | Acetamide + H2O => Acetate + Ammonium | cytosol | 3.5.1.4 | k141_93_104 | -
Choline dehydrogenase | Choline + NAD+ => Betaine aldehyde + H+ + NADH | cytosol | 1.1.1.1 | k141_67_419 | -
NH4OH dissociation | H+ + Ammonium hydroxide <=> H2O + Ammonium | cytosol | - | - | -

Subsystem: Other Amino Acid Metabolism